One subsystem of 1262695.0 (lanl/friendlyNets), a genome-scale metabolic model of Alistipes sp. CAG:435: 4 reactions and 1 gene.
The model file names no subsystems; reactions are grouped by the subsystem or pathway that their identifiers have in BiGG, VMH, KEGG or MetaCyc, so a group may be only a fragment of its pathway.

1. Biotin:CoA ligase (AMP-forming), EC 6.2.1.11, 6.3.4.10, 6.3.4.11
   BIOT + ATP → PPi + Biotinyl-5-AMP  (cytosol)
   Genes: CDD19273.1

2. Biotinyl-5'-AMP:apo-[carboxylase] ligase (AMP-forming), EC 6.3.4.10, 6.3.4.11, 6.3.4.15
   Biotinyl-5-AMP + Apo-[carboxylase] ⇌ Holo-[carboxylase] + AMP + H+  (cytosol)
   Genes: CDD19273.1

3. S-Adenosyl-L-methionine:8-amino-7-oxononanoate aminotransferase, EC 2.6.1.62
   8-Amino-7-oxononanoate + S-Adenosyl-L-methionine → 7-8-Diaminononanoate + S-Adenosyl-4-methylthio-2-oxobutanoate  (cytosol)

4. 7,8-Diaminononanoate:carbon-dioxide cyclo-ligase, EC 6.3.3.3
   ATP + CO2 + 7-8-Diaminononanoate → ADP + Phosphate + 3 H+ + Dethiobiotin  (cytosol)

Subsystem: Biotin metabolism